AGORA2 Streptococcus agalactiae GB00548: Reactions with no subsystem
Organism: Streptococcus agalactiae GB00548
13 reactions and 17 genes.

1. ATP synthase (four protons for one ATP), EC 3.6.3.14
   ADP [cytosol] + 4 H+ [extracellular space] + phosphate [cytosol] => ATP [cytosol] + H2O [cytosol] + 3 H+ [cytosol]
   Genes: SAG0327_RS112125 and SAG0327_RS112120 and unknown genes and SAG0327_RS112135 and (QOR44_RS04140 or SAG0327_RS112115) and SAG0327_RS112130 and unknown gene

2. cytochrome oxidase bd (ubiquinol-8: 2 protons), EC 1.10.3.14
   2 H+ [cytosol] + 0.5 O2 [cytosol] + Ubiquinol-8 [cytosol] => H2O [cytosol] + 2 H+ [extracellular space] + Ubiquinone-8 [cytosol]
   Genes: 1154918.3.1278.peg or 1154918.3.1279.peg

3. flavin reductase (NAD), EC 1.5.1.36, 1.5.1.41
   H+ + NADH + Riboflavin => NAD+ + Reduced riboflavin  (cytosol)
   Genes: SAG0327_RS118625

4. ferredoxin oxidoreductase, EC 1.18.1.2
   Reduced ferredoxin + NADP+ <=> Oxidized ferredoxin + H+ + NADPH  (cytosol)
   Genes: WP_001044158.1

5. hydrogenase (ubiquinone-8: 2 protons), EC 1.12.99.6
   Hydrogen [cytosol] + 2 H+ [cytosol] + Ubiquinone-8 [cytosol] => 2 H+ [extracellular space] + Ubiquinol-8 [cytosol]
   Genes: unknown genes and (WP_000151500.1 or SAG0327_RS114025) and unknown genes

6. NADH dehydrogenase (ubiquinone-8 ), EC 1.6.5.3
   H+ + NADH + Ubiquinone-8 => NAD+ + Ubiquinol-8  (cytosol)
   Genes: SAG0327_RS114020 or WP_000659000.1 or SAG0327_RS112640 or QOR44_RS02615

7. NADH dehydrogenase (ubiquinone-8 & 3.5 protons), EC 1.6.5.3
   4.5 H+ [cytosol] + NADH [cytosol] + Ubiquinone-8 [cytosol] => 3.5 H+ [extracellular space] + NAD+ [cytosol] + Ubiquinol-8 [cytosol]
   Genes: WP_000036814.1

8. NADH dehydrogenase (demethylmenaquinone-8 & 2.8 protons), EC 1.6.5.3
   2-Demethylmenaquinone 8 [cytosol] + 3.8 H+ [cytosol] + NADH [cytosol] => 2-Demethylmenaquinol 8 [cytosol] + 2.8 H+ [extracellular space] + NAD+ [cytosol]
   Genes: WP_000036814.1

9. NADH dehydrogenase (demethylmenaquinone-8 & 0 protons), EC 1.6.5.3
   2-Demethylmenaquinone 8 + H+ + NADH => 2-Demethylmenaquinol 8 + NAD+  (cytosol)
   Genes: QOR44_RS02615 or SAG0327_RS114020 or SAG0327_RS112640 or WP_000659000.1

10. cytochrome oxidase bd (menaquinol-8: 2 protons), EC 1.10.3.12
   2 H+ [cytosol] + Menaquinol 8 [cytosol] + 0.5 O2 [cytosol] => H2O [cytosol] + 2 H+ [extracellular space] + Menaquinone 8 [cytosol]
   Genes: 1154918.3.1278.peg or 1154918.3.1279.peg

11. NADH dehydrogenase (menaquinone-8 & 0 protons), EC 1.6.5.3
   H+ + Menaquinone 8 + NADH => Menaquinol 8 + NAD+  (cytosol)
   Genes: SAG0327_RS114020 or WP_000659000.1 or SAG0327_RS112640 or QOR44_RS02615

12. NADH dehydrogenase (menaquinone-8 & 2 protons), EC 1.6.5.3
   3 H+ [cytosol] + Menaquinone 8 [cytosol] + NADH [cytosol] => 2 H+ [extracellular space] + Menaquinol 8 [cytosol] + NAD+ [cytosol]
   Genes: WP_000036814.1

13. bio1
   0.0079397 10-Formyltetrahydrofolate + 0.0079397 2-Demethylmenaquinone 8 + 0.0079397 5-Methyltetrahydrofolate + 0.0079397 acyl carrier protein + 0.0018061 Peptidoglycan polymer (n subunits) + 0.0079397 Adenosylcobalamin + 0.0018061 Anteisoheptadecanoyllipoteichoic acid (n=24), linked, unsubstituted + 0.0018061 Anteisoheptadecanoyllipoteichoic acid (n=24), linked, N-acetyl-D-glucosamine + 0.0018061 Anteisoheptadecanoyllipoteichoic acid (n=24), linked, D-alanine substituted + 0.0018061 Anteisoheptadecanoyllipoteichoic acid (n=24), linked, glucose substituted + 0.26756 L-alanine + 0.0079397 S-Adenosyl-L-methionine + 0.1934 L-arginine + 0.14833 L-asparagine + 0.14833 L-aspartate + 41.2914 ATP + 0.0079397 calcium(2+) + 0.0079397 Chloride + 0.0085871 cardiolipin (tetraoctadecanoyl, n-C18:0) + 0.0085871 cardiolipin (14-methyl-hexadecanoyl, anteiso-C17) + 0.0085871 cardiolipin (15-methyl-hexadecanoyl, iso-C17) + 0.0079397 CoA + 0.0079397 Co2+ + 0.026124 CTP + 0.0079397 Cu2+ + 0.056954 L-cysteine + 0.01739 dATP + 0.0094877 dCTP + 0.0094877 dGTP + DNA replication + 0.01739 dTTP + 0.0079397 FAD + 0.0079397 Fe2+ + 0.0079397 Fe3+ + 0.261 L-glutamine + 0.261 L-glutamate + 0.40933 Glycine + 0.0018061 glycerol teichoic acid (n=45), linked, unsubstituted + 0.0018061 glycerol teichoic acid (n=45), linked, D-ala substituted + 0.0018061 glycerol teichoic acid (n=45), linked, glucose substituted + 0.0079397 Reduced glutathione + 0.042403 GTP + 41.257 H+ + 0.081948 L-histidine + 0.0018061 Isoheptadecanoyllipoteichoic acid (n=24), linked, unsubstituted + 0.0018061 Isoheptadecanoyllipoteichoic acid (n=24), linked, N-acetyl-D-glucosamine + 0.0018061 Isoheptadecanoyllipoteichoic acid (n=24), linked, D-alanine substituted + 0.0018061 Isoheptadecanoyllipoteichoic acid (n=24), linked, glucose substituted + 0.27043 L-isoleucine + 0.0079397 potassium + 0.34746 L-leucine + 0.3237 L-lysine + 0.1135 L-methionine + 0.0079397 magnesium + 0.0079397 Mn2+ + 0.0079397 Menaquinone 8 + 0.0079397 NAD+ + 0.0079397 NADP+ + 0.0085871 phosphatidylethanolamine (dioctadecanoyl, n-C18:0) + 0.0085871 Phosphatidylethanolamine (14-methyl-hexadecanoyl, anteiso-C17) + 0.0085871 Phosphatidylethanolamine (15-methyl-hexadecanoyl, iso-C17) + 0.0085871 Phosphatidylglycerol (dioctadecanoyl, n-C18:0) + 0.0085871 Phosphatidylglycerol (14-methyl-hexadecanoyl, anteiso-C17) + 0.0085871 Phosphatidylglycerol (15-methyl-hexadecanoyl, iso-C17) + 0.17619 L-phenylalanine + 0.0079397 Protoheme + 0.16103 L-proline + Protein biosynthesis + 0.0079397 Putrescine + 0.0079397 Pyridoxal 5-phosphate + 0.0079397 Ubiquinone-8 + 0.0079397 Riboflavin + RNA transcription + 0.21675 L-serine + 0.0079397 Siroheme + 0.0079397 sulfate + 0.0079397 Spermidine + 0.0018061 Stearoyllipoteichoic acid (n=24), linked, unsubstituted + 0.0018061 Stearoyllipoteichoic acid (n=24), linked, N-acetyl-D-glucosamine + 0.0018061 Stearoyllipoteichoic acid (n=24), linked, D-alanine substituted + 0.0018061 Stearoyllipoteichoic acid (n=24), linked, glucose substituted + 0.0018061 minor teichoic acid (acetylgalactosamine glucose phosphate, n=30) + 0.0079397 5,6,7,8-Tetrahydrofolate + 0.0079397 Thiamine diphosphate + 0.18684 L-threonine + 0.054496 L-tryptophan + 0.11104 L-tyrosine + 0.0018061 Undecaprenyl diphosphate + 0.028225 UTP + 0.30772 L-valine + 0.0079397 Zinc => 0.0072242 Peptidoglycan polymer (n-1 subunits) + 41.257 ADP + 0.0079397 apoprotein + Produced biomass + 0.0079397 Cobinamide + 0.0079397 5,6-Dimethylbenzimidazole + 45.354 H2O + 41.2491 phosphate + 0.1849 Diphosphate  (cytosol)